Cardiolipin Biosynthesis CL(18:2(9Z,12Z)/18:4(6Z,9Z,12Z,15Z)/22:5(7Z,10Z,13Z,16Z,19Z)/14:0) (SMP0657784)

Organism: Rattus norvegicus
Category: Metabolite Pathway / Metabolic

Summary:
Cardiolipin (CL) is an important component of the inner mitochondrial membrane where it constitutes about 20% of the total lipid composition. It is essential for the optimal function of numerous enzymes that are involved in mitochondrial energy metabolism (Wikipedia). Cardiolipin biosynthesis occurs mainly in the mitochondria, but there also exists an alternative synthesis route for CDP-diacylglycerol that takes place in the endoplasmic reticulum. This second route may supplement this pathway. All membrane-localized enzymes are coloured dark green in the image. First, dihydroxyacetone phosphate (or glycerone phosphate) from glycolysis is used by the cytosolic enzyme glycerol-3-phosphate dehydrogenase [NAD(+)] to synthesize sn-glycerol 3-phosphate. Second, the mitochondrial outer membrane enzyme glycerol-3-phosphate acyltransferase esterifies an acyl-group to the sn-1 position of sn-glycerol 3-phosphate to form 1-acyl-sn-glycerol 3-phosphate (lysophosphatidic acid or LPA). Third, the enzyme 1-acyl-sn-glycerol-3-phosphate acyltransferase converts LPA into phosphatidic acid (PA or 1,2-diacyl-sn-glycerol 3-phosphate) by esterifying an acyl-group to the sn-2 position of the glycerol backbone. PA is then transferred to the inner mitochondrial membrane to continue cardiolipin synthesis. Fourth, magnesium-dependent phosphatidate cytidylyltransferase catalyzes the conversion of PA into CDP-diacylglycerol. Fifth, CDP-diacylglycerol--glycerol-3-phosphate 3-phosphatidyltransferase synthesizes phosphatidylglycerophosphate (PGP). Sixth, phosphatidylglycerophosphatase and protein-tyrosine phosphatase dephosphorylates PGP to form phosphatidylglycerol (PG). Last, cardiolipin synthase catalyzes the synthesis of cardiolipin by transferring a phosphatidyl group from a second CDP-diacylglycerol to PG. It requires a divalent metal cation cofactor.

References:
PMID 15057822, PMID 22673903, PMID 15489334, PMID 15632090